Iron uptake and metabolism in an organism or community that the file does not name
Subsystem of SRR9206504.asm1 (Gibbons-Lab/2021_microbiome_course_data), a genome-scale metabolic model of an organism or community that the file does not name. It holds 8 reactions and 3 genes.
The model file names no subsystems; reactions are grouped by the subsystem or pathway that their identifiers have in BiGG, VMH, KEGG or MetaCyc, so a group may be only a fragment of its pathway.

reaction | equation | compartment | EC | gene rule | PMID
CMCBTFtpp: Carboxymycobactin secretion  to periplasm | Carboxymycobactin T (R=8 carbon, final carbon is carboxyl group) [cytosol] + H+ [periplasm] => Carboxymycobactin T (R=8 carbon, final carbon is carboxyl group) [periplasm] + H+ [cytosol] | several | - | - | -
CMCBTFtex: Carboxymycobactin secretion  to extracellular | Carboxymycobactin T (R=8 carbon, final carbon is carboxyl group) [periplasm] + H+ [periplasm] => Carboxymycobactin T (R=8 carbon, final carbon is carboxyl group) [extracellular space] + H+ [cytosol] | several | - | - | -
FE3DCIT2abcpp: Iron transport from ferric dicitrate via ABC system  periplasm | ATP [cytosol] + Fe(III)dicitrate [periplasm] + H2O [cytosol] => ADP [cytosol] + Fe(III)dicitrate [cytosol] + H+ [cytosol] + Phosphate [cytosol] | several | - | k141_5_59 and k141_73_14 | -
FE3DCITCH: Ferric dicitrate chelation | 2 Citrate + Iron (Fe3+) <=> Fe(III)dicitrate | cytosol | - | none (spontaneous) | -
FE3PYOVD2tonex: Ferrypioverdine  Pputida specific  Ton dependent transport | Ferrypyoverdine P putida KT2440 specific [extracellular space] + H+ [periplasm] => Ferrypyoverdine P putida KT2440 specific [periplasm] + H+ [cytosol] | several | - | - | -
FE3PYOVDDR2: Ferrypyoverdine  dissociation reduction  Pputida specific | 2 Ferrypyoverdine P putida KT2440 specific + Reduced pyrroloquinoline-quinone <=> 2 Fe2+ + 2 H+ + Pyrroloquinoline-quinone + 2 Pyoverdine P putida specific | periplasm | - | - | -
PYOVD2tex: Pyoverdine export system | ATP [cytosol] + H2O [cytosol] + Pyoverdine P putida specific [periplasm] => ADP [cytosol] + H+ [cytosol] + Phosphate [cytosol] + Pyoverdine P putida specific [extracellular space] | several | - | k141_86_341 | -
FE3PYOVDL2: Ferripyoverdine complex formation  P putida KT2440 specific | Iron (Fe3+) + Pyoverdine P putida specific <=> Ferrypyoverdine P putida KT2440 specific | extracellular space | - | none (spontaneous) | -